Lactobacillus plantarum strain A3 (Tjmoutinho/Lactobacillus): Glycine, serine and threonine metabolism
Organism: Lactiplantibacillus plantarum
21 reactions and 30 genes.
The model file names no subsystems; reactions are grouped by the subsystem or pathway that their identifiers have in BiGG, VMH, KEGG or MetaCyc, so a group may be only a fragment of its pathway.

reaction | equation | compartment | EC | gene rule | PMID
rxn00337_c: ATP:L-aspartate 4-phosphotransferase | ATP + L-Aspartate <=> ADP + 4-Phospho-L-aspartate | cytosol | 2.7.2.4 | (1590_._339_._peg_._2305 or 1590_._339_._peg_._3097) or 1590_._339_._peg_._799 | -
rxn01643_c: L-Aspartate-4-semialdehyde:NADP+ oxidoreductase (phosphorylating) | NADPH + H+ + 4-Phospho-L-aspartate => NADP + Phosphate + L-Aspartate4-semialdehyde | cytosol | 1.2.1.11 | 1590_._339_._peg_._2894 or 1590_._339_._peg_._2894 | -
rxn01301_c: L-Homoserine:NAD+ oxidoreductase | NAD + L-Homoserine <=> NADH + H+ + L-Aspartate4-semialdehyde | cytosol | 1.1.1.3 | (1590_._339_._peg_._2867 or 1590_._339_._peg_._954) or (1590_._339_._peg_._2867 or 1590_._339_._peg_._954) | -
rxn01302_c: L-Homoserine:NADP+ oxidoreductase | NADP + L-Homoserine <=> NADPH + H+ + L-Aspartate4-semialdehyde | cytosol | 1.1.1.3 | (1590_._339_._peg_._2867 or 1590_._339_._peg_._954) or (1590_._339_._peg_._2867 or 1590_._339_._peg_._954) | -
rxn01102_c: ATP:(R)-glycerate 3-phosphotransferase | ATP + Glycerate <=> ADP + H+ + 3-Phosphoglycerate | cytosol | 2.7.1.31 | 1590_._339_._peg_._2218 | -
rxn01101_c: 3-Phospho-D-glycerate:NAD+ 2-oxidoreductase | NAD + 3-Phosphoglycerate <=> NADH + H+ + 3-Phosphonooxypyruvate | cytosol | 1.1.1.95 | 1590_._339_._peg_._1358 or 1590_._339_._peg_._1423 or 1590_._339_._peg_._1860 | -
rxn02914_c: 3-Phosphoserine:2-oxoglutarate aminotransferase | 2-Oxoglutarate + phosphoserine <=> L-Glutamate + 3-Phosphonooxypyruvate | cytosol | 2.6.1.52 | 1590_._339_._peg_._1861 | -
rxn01013_c: D-Glycerate:NADP+ 2-oxidoreductase | NADP + Glycerate <=> NADPH + H+ + Hydroxypyruvate | cytosol | 1.1.1.79, 1.1.1.81 | 1590_._339_._peg_._2754 or 1590_._339_._peg_._2754 | -
rxn01011_c: D-Glycerate:NAD+ 2-oxidoreductase | NAD + Glycerate <=> NADH + H+ + Hydroxypyruvate | cytosol | 1.1.1.26, 1.1.1.29, 1.1.1.81 | 1590_._339_._peg_._2754 or 1590_._339_._peg_._2754 or 1590_._339_._peg_._2754 | -
rxn01300_c: ATP:L-homoserine O-phosphotransferase | ATP + L-Homoserine <=> ADP + H+ + O-Phospho-L-homoserine | cytosol | 2.7.1.39 | 1590_._339_._peg_._955 | -
rxn01069_c: O-phospho-L-homoserine phosphate-lyase (adding water;L-threonine-forming) | H2O + O-Phospho-L-homoserine => Phosphate + L-Threonine | cytosol | 4.2.3.1, 4.2.99.2 | 1590_._339_._peg_._1330 | -
rxn00404_c: L-Arginine:glycine amidinotransferase | Glycine + L-Arginine <=> Ornithine + Glycocyamine | cytosol | 2.1.4.1 | 1590_._339_._peg_._1556 or 1590_._339_._peg_._1619 | -
rxn12191_c: rxn12191 | NADP + Choline <=> NADPH + H+ + Betaine aldehyde | cytosol | 1.1.1.-, 1.1.1.1 | 1590_._339_._peg_._1065 or 1590_._339_._peg_._1661 or 1590_._339_._peg_._2032 or 1590_._339_._peg_._304 or 1590_._339_._peg_._3283 | -
rxn10770_c: choline dehydrogenase | NAD + Choline <=> NADH + H+ + Betaine aldehyde | cytosol | 1.1.1.1 | 1590_._339_._peg_._1065 or 1590_._339_._peg_._1661 or 1590_._339_._peg_._2032 or 1590_._339_._peg_._304 or 1590_._339_._peg_._3283 | -
rxn00742_c: L-cystathionine cysteine-lyase (deaminating; 2-oxobutanoate-forming) | H2O + Cystathionine => NH3 + L-Cysteine + 2-Oxobutyrate | cytosol | 4.4.1.1 | 1590_._339_._peg_._651 | -
rxn05909_c: L-serine hydro-lyase (adding hydrogen sulfide, L-cysteine-forming) | L-Serine + H+ + H2S <=> H2O + L-Cysteine | cytosol | 4.2.1.22 | 1590_._339_._peg_._650 | -
rxn00166_c: D-serine ammonia-lyase | D-Serine => NH3 + Pyruvate | cytosol | 4.3.1.18 | 1590_._339_._peg_._1346 | -
rxn00165_c: L-serine ammonia-lyase | L-Serine => NH3 + Pyruvate | cytosol | 4.2.1.13, 4.3.1.17, 4.3.1.19 | 1590_._339_._peg_._777 and 1590_._339_._peg_._778 | -
rxn00692_c: 5,10-Methylenetetrahydrofolate:glycine hydroxymethyltransferase | H2O + Glycine + 5-10-Methylenetetrahydrofolate <=> L-Serine + Tetrahydrofolate | cytosol | 2.1.2.1 | 1590_._339_._peg_._2362 | -
rxn01964_c: L-serine hydro-lyase [adding 1-C-(indol-3-yl)glycerol 3-phosphate; L-tryptophan and glyceraldehyde-3-phosphate-forming] | L-Serine + Indoleglycerol phosphate => H2O + L-Tryptophan + Glyceraldehyde3-phosphate | cytosol | 4.2.1.20 | 1590_._339_._peg_._299 and 1590_._339_._peg_._300 | -
rxn06600_c: S-aminomethyldihydrolipoylprotein:(6S)-tetrahydrofolate aminomethyltransferase (ammonia-forming) | Tetrahydrofolate + S-Aminomethyldihydrolipoylprotein => NH3 + 5-10-Methylenetetrahydrofolate + Dihydrolipolprotein | cytosol | 2.1.2.10 | 1590_._339_._peg_._3007 | -

Genes: 1590_._339_._peg_._777, 1590_._339_._peg_._778, 1590_._339_._peg_._2305, 1590_._339_._peg_._3097, 1590_._339_._peg_._799, 1590_._339_._peg_._2218, 1590_._339_._peg_._2362, 1590_._339_._peg_._2867, 1590_._339_._peg_._954, 1590_._339_._peg_._2894, 1590_._339_._peg_._2754, 1590_._339_._peg_._955, 1590_._339_._peg_._1556, 1590_._339_._peg_._1619, 1590_._339_._peg_._1065, 1590_._339_._peg_._1661, 1590_._339_._peg_._2032, 1590_._339_._peg_._304, 1590_._339_._peg_._3283, 1590_._339_._peg_._1330, 1590_._339_._peg_._650, 1590_._339_._peg_._1358, 1590_._339_._peg_._1423, 1590_._339_._peg_._1860, 1590_._339_._peg_._3007, 1590_._339_._peg_._651, 1590_._339_._peg_._1346, 1590_._339_._peg_._299, 1590_._339_._peg_._300, 1590_._339_._peg_._1861